One subsystem of Achromobacter xylosoxidans PCF1_G1423 (cristalzucsd/Achromobacter_xylosoxidans), a genome-scale metabolic model of Achromobacter xylosoxidans: 9 reactions and 9 genes.
The model file names no subsystems; reactions are grouped by the subsystem or pathway that their identifiers have in BiGG, VMH, KEGG or MetaCyc, so a group may be only a fragment of its pathway.

reaction | equation | compartment | EC | gene rule | PMID
Alanine racemase | L-Alanine <=> D-Alanine | cytoplasm | 5.1.1.1 | fig|222.448.peg.5388 or fig|222.448.peg.2249 | -
D-Amino acid dehydrogenase | H2O + D-Alanine + Flavin adenine dinucleotide oxidized => Flavin adenine dinucleotide reduced + Ammonium + Pyruvate | cytoplasm | 1.4.99.1 | fig|222.448.peg.1448 | -
L-alanine transaminase | 2-Oxoglutarate + L-Alanine <=> L-Glutamate + Pyruvate | cytoplasm | 2.6.1.2 | fig|222.448.peg.6425 | -
Aspartate transaminase | 2-Oxoglutarate + L-Aspartate <=> L-Glutamate + Oxaloacetate | cytoplasm | 2.6.1.1 | fig|222.448.peg.2080 or fig|222.448.peg.2080 | -
L-asparaginase | H2O + L-Asparagine => Ammonium + L-Aspartate | periplasm | 3.5.1.38, 3.5.5.4, 3.5.1.1 | fig|222.448.peg.5754 or fig|222.448.peg.4506 | -
L-aspartase | L-Aspartate => Ammonium + Fumarate | cytoplasm | 4.3.1.1 | fig|222.448.peg.5628 | -
L-asparaginase | H2O + L-Asparagine => L-Aspartate + Ammonium | cytoplasm | 3.5.1.38, 3.5.5.4, 3.5.1.1 | fig|222.448.peg.5754 or fig|222.448.peg.4506 | -
Asparagine synthetase | L-Aspartate + Ammonium + ATP => H+ + Diphosphate + AMP + L-Asparagine | cytoplasm | 6.3.1.1, 6.3.5.4 | fig|222.448.peg.3730 | -
Asparagine synthase (glutamine-hydrolysing) | L-Aspartate + ATP + L-Glutamine + H2O => H+ + Diphosphate + L-Glutamate + AMP + L-Asparagine | cytoplasm | 6.3.5.4 | fig|222.448.peg.3730 | -

Genes: fig|222.448.peg.5388, fig|222.448.peg.2249, fig|222.448.peg.6425, fig|222.448.peg.2080, fig|222.448.peg.5628, fig|222.448.peg.5754, fig|222.448.peg.4506, fig|222.448.peg.3730, fig|222.448.peg.1448

Subsystem: Alanine and Aspartate Metabolism